One subsystem of Path2Models BMID000000141825, a genome-scale metabolic model of Sphingobacterium sp. (strain 21): 25 reactions and 25 genes.
The model assigns no subsystems; reactions are grouped by the KEGG pathway of their KEGG reaction, so a group may be only a fragment of its pathway. Arrows are two-way because the pipeline did not curate directions.

1. R03898, EC 4.2.1.35
   H2O + citraconate(2-) <-> D-erythro-3-methylmalate(2-)  (intracellular)
   Genes: Sph21_2281 or Sph21_2282

2. (2R,3S)-3-methylmalate:NAD+ oxidoreductase, EC 1.1.1.85, 1.1.1.n5
   NADH(2-) + CO(2) + 2-oxobutanoate <-> D-erythro-3-methylmalate(2-) + NAD(+)  (intracellular)
   Genes: Sph21_2279

3. L-leucine:NAD+ oxidoreductase (deaminating), EC 1.4.1.9
   H(+) + NADH(2-) + NH4(+) + 4-methyl-2-oxopentanoate <-> L-leucine zwitterion + H2O + NAD(+)  (intracellular)
   Genes: Sph21_4008 or Sph21_0743 or Sph21_3549 or MetaCyc_GH04_4062_MONOMER

4. L-Leucine:2-oxoglutarate aminotransferase, EC 2.6.1.42, 2.6.1.6, 2.6.1.67
   4-methyl-2-oxopentanoate + L-glutamate <-> L-leucine zwitterion + 2-oxoglutarate  (intracellular)
   Genes: Sph21_0743 or Sph21_3549 or Sph21_4008 or MetaCyc_GH04_758_MONOMER

5. L-Valine:2-oxoglutarate aminotransferase, EC 2.6.1.42, 2.6.1.6
   3-methyl-2-oxobutanoate + L-glutamate <-> L-valine zwitterion + 2-oxoglutarate  (intracellular)
   Genes: Sph21_0743 or Sph21_3549 or Sph21_4008 or MetaCyc_GH04_758_MONOMER

6. L-Isoleucine:2-oxoglutarate aminotransferase, EC 2.6.1.42, 2.6.1.67
   2-oxoglutarate + L-isoleucine zwitterion <-> (S)-3-methyl-2-oxovalerate + L-glutamate  (intracellular)
   Genes: Sph21_0743 or Sph21_3549 or Sph21_4008 or MetaCyc_GH04_758_MONOMER

7. (R)-2,3-Dihydroxy-3-methylpentanoate hydro-lyase, EC 4.2.1.9
   H2O + (S)-3-methyl-2-oxovalerate <-> (2R,3R)-2,3-dihydroxy-3-methylpentanoate  (intracellular)
   Genes: Sph21_2290 or MetaCyc_GH04_2314_MONOMER

8. (R)-2,3-Dihydroxy-3-methylpentanoate:NADP+ oxidoreductase (isomerizing), EC 1.1.1.86
   H(+) + (R)-3-hydroxy-3-methyl-2-oxopentanoate + NADPH <-> (2R,3R)-2,3-dihydroxy-3-methylpentanoate + NADP(+)  (intracellular)
   Genes: Sph21_2285

9. (R)-2,3-Dihydroxy-3-methylbutanoate:NADP+ oxidoreductase (isomerizing), EC 1.1.1.86
   H(+) + 3-hydroxy-3-methyl-2-oxobutanoate + NADPH <-> NADP(+) + 2,3-dihydroxy-3-methylbutanoate  (intracellular)
   Genes: Sph21_2285

10. 2,3-Dihydroxy-3-methylbutanoate hydro-lyase, EC 4.2.1.9
   2,3-dihydroxy-3-methylbutanoate <-> H2O + 3-methyl-2-oxobutanoate  (intracellular)
   Genes: Sph21_2290 or MetaCyc_GH04_2314_MONOMER

11. acetyl-CoA:3-methyl-2-oxobutanoate C-acetyltransferase (thioester-hydrolysing, carboxymethyl-forming), EC 2.3.3.13, 4.1.3.12
   H2O + acetyl-CoA(4-) + 3-methyl-2-oxobutanoate <-> H(+) + CoA + (2S)-2-isopropylmalate(2-)  (intracellular)
   Genes: Sph21_2283 or MetaCyc_GH04_2307_MONOMER

12. 2-Isopropylmalate hydro-lyase, EC 4.2.1.33
   (2S)-2-isopropylmalate(2-) <-> 2-isopropylmaleate(2-) + H2O  (intracellular)
   Genes: Sph21_2281 or Sph21_2282 or MetaCyc_GH04_2305_MONOMER or MetaCyc_GH04_2306_MONOMER

13. 3-Isopropylmalate hydro-lyase, EC 4.2.1.33
   (2R,3S)-3-isopropylmalate(2-) <-> 2-isopropylmaleate(2-) + H2O  (intracellular)
   Genes: Sph21_2281 or Sph21_2282 or MetaCyc_GH04_2305_MONOMER or MetaCyc_GH04_2306_MONOMER

14. L-Valine:NAD+ oxidoreductase(deaminating), EC 1.4.1.23, 1.4.1.9
   H(+) + NADH(2-) + NH4(+) + 3-methyl-2-oxobutanoate <-> L-valine zwitterion + H2O + NAD(+)  (intracellular)
   Genes: Sph21_4008 or Sph21_0743 or Sph21_3549

15. 3-Isopropylmalate:NAD+ oxidoreductase, EC 1.1.1.85
   H(+) + NADH(2-) + (2S)-2-isopropyl-3-oxosuccinate(2-) <-> NAD(+) + (2R,3S)-3-isopropylmalate(2-)  (intracellular)
   Genes: Sph21_2279 or MetaCyc_GH04_2303_MONOMER

16. L-Isoleucine:NAD+ oxidoreductase(deaminating), EC 1.4.1.9
   H2O + L-isoleucine zwitterion + NAD(+) <-> H(+) + NADH(2-) + NH4(+) + (S)-3-methyl-2-oxovalerate  (intracellular)
   Genes: Sph21_4008 or Sph21_0743 or Sph21_3549

17. L-threonine ammonia-lyase (2-oxobutanoate-forming), EC 4.3.1.19
   NH4(+) + 2-oxobutanoate <-> L-threonine zwitterion  (intracellular)
   Genes: Sph21_2278 or MetaCyc_GH04_719_MONOMER or MetaCyc_GH04_2302_MONOMER

18. L-Valine:pyruvate aminotransferase, EC 2.6.1.66
   3-methyl-2-oxobutanoate + L-alanine zwitterion <-> L-valine zwitterion + pyruvate  (intracellular)
   Genes: Sph21_0743 or Sph21_3549 or Sph21_4008

19. R07399, EC 2.3.1.182
   H2O + acetyl-CoA(4-) + pyruvate <-> H(+) + CoA + D-citramalate(2-)  (intracellular)
   Genes: Sph21_2280 or MetaCyc_GH04_2304_MONOMER

20. (R)-2-Methylmalate hydro-lyase, EC 4.2.1.35
   H2O + citraconate(2-) <-> D-citramalate(2-)  (intracellular)
   Genes: Sph21_2281 or Sph21_2282

21. pyruvate:2-oxobutanoate acetaldehydetransferase (decarboxylating), EC 2.2.1.6, 4.1.3.18
   H(+) + 2-oxobutanoate + pyruvate <-> (S)-2-hydroxy-2-ethyl-3-oxobutanoate + CO(2)  (intracellular)
   Genes: Sph21_2287 or Sph21_2289 or MetaCyc_GH04_2311_MONOMER or MetaCyc_GH04_2313_MONOMER

22. (S)-2-Aceto-2-hydroxybutanoate:NADP+ oxidoreductase (isomerizing), EC 1.1.1.86, 5.4.99.3
   (S)-2-hydroxy-2-ethyl-3-oxobutanoate <-> (R)-3-hydroxy-3-methyl-2-oxopentanoate  (intracellular)
   Genes: Sph21_2285

23. pyruvate:pyruvate acetaldehydetransferase (decarboxylating), EC 2.2.1.6, 4.1.3.18
   H(+) + 2 pyruvate <-> CO(2) + 2-acetyllactate  (intracellular)
   Genes: Sph21_2287 or Sph21_2289 or MetaCyc_GH04_2311_MONOMER or MetaCyc_GH04_2313_MONOMER

24. 2-Acetolactate methylmutase, EC 1.1.1.86, 5.4.99.3
   3-hydroxy-3-methyl-2-oxobutanoate <-> 2-acetyllactate  (intracellular)
   Genes: Sph21_2285

25. R01652, EC 1.1.1.85
   H(+) + (2S)-2-isopropyl-3-oxosuccinate(2-) <-> CO(2) + 4-methyl-2-oxopentanoate  (intracellular)
   Genes: Sph21_2279

Subsystem: Valine, leucine and isoleucine biosynthesis